One subsystem of TK_10_Zielinski_2017_core (PhysiCelldFBA/dfba_sbml_models), a genome-scale metabolic model of Homo sapiens: 4 reactions and 11 genes.
The model file names no subsystems; reactions are grouped by the subsystem or pathway that their identifiers have in BiGG, VMH, KEGG or MetaCyc, so a group may be only a fragment of its pathway.

1. glycerol-3-phosphate acyltransferase
   R total Coenzyme A + Glycerol 3-phosphate -> lysophosphatidic acid (homo sapiens) + CoA  (cytosol)
   Genes: GPAM

2. 1-acylglycerol-3-phosphate O-acyltransferase 1
   R total 2 coenzyme A + lysophosphatidic acid (homo sapiens) -> CoA + phosphatidic acid (homo sapiens)  (cytosol)
   Genes: AGPAT4 or AGPAT5 or AGPAT3 or GPAT4 or AGPAT1 or AGPAT2 or AGPAT3

3. phosphatidic acid phosphatase
   H2O + phosphatidic acid (homo sapiens) -> diacylglycerol (homo sapiens) + Phosphate  (cytosol)
   Genes: PLPP1 or PLPP1 or PLPP3 or PLPP2

4. lipase
   diacylglycerol (homo sapiens) + H2O -> R total + H+ + monoacylglycerol 2 (homo sapiens)  (cytosol)
   Genes: LPL

Genes: AGPAT4, AGPAT5, AGPAT3, GPAT4, AGPAT1, AGPAT2, GPAM, LPL, PLPP1, PLPP3, PLPP2

Subsystem: Triacylglycerol Synthesis